A KEGG organism pathway
Organism: Neisseria meningitidis NZ-05/33 (serogroup B) (Prokaryotes > Bacteria > Betaproteobacteria > Neisseria)
The steps and any description are KEGG's general ones. This genome's genes are matched to them by orthology.

[Reactions]
* Geranylgeranyl diphosphate => Prephytoene diphosphate. 2 Geranylgeranyl diphosphate <=> Diphosphate + Prephytoene diphosphate (R02065, EC 2.5.1.32). Catalysed by 15-cis-phytoene synthase: NMBNZ0533_1143.
* Prephytoene diphosphate => 15-cis-Phytoene. Prephytoene diphosphate <=> Diphosphate + 15-cis-Phytoene (R04218, EC 2.5.1.32). Catalysed by 15-cis-phytoene synthase: NMBNZ0533_1143.
* Prephytoene diphosphate => 15-cis-Phytoene. Prephytoene diphosphate <=> all-trans-Phytoene + Diphosphate (R07270, EC 2.5.1.32). Catalysed by 15-cis-phytoene synthase: NMBNZ0533_1143.

This pathway is Carotenoid biosynthesis - Neisseria meningitidis NZ-05/33 (serogroup B).
KEGG pathway nmz00906
Class: Metabolism > Metabolism of terpenoids and polyketides
